# De Novo Triacylglycerol Biosynthesis TG(20:2(11Z,14Z)/22:1(13Z)/22:5(4Z,7Z,10Z,13Z,16Z)) (SMP0067811, PW068821)

Organism: Mus musculus
Category: Metabolic
Propagated by homology from PW035671

## Summary
A triglyceride (TG, triacylglycerol, TAG, or triacylglyceride) is an ester derived from glycerol and three fatty acids. Triglycerides are the main constituents of body fat in humans and other animals, as well as vegetable fat. They are also present in the blood to enable the bidirectional transference of adipose fat and blood glucose from the liver, and are a major component of human skin oils (Wikipedia). De novo biosynthesis of triglycerides is also known as the phosphatidic acid pathway, and it is mainly associated with the liver and adipose tissue. All membrane-localized enzymes are coloured dark green in the image. First, dihydroxyacetone phosphate (or glycerone phosphate) from glycolysis is used by the cytosolic enzyme glycerol-3-phosphate dehydrogenase [NAD(+)] to synthesize sn-glycerol 3-phosphate. Second, the mitochondrial outer membrane enzyme glycerol-3-phosphate acyltransferase esterifies an acyl-group to the sn-1 position of sn-glycerol 3-phosphate to form 1-acyl-sn-glycerol 3-phosphate (lysophosphatidic acid or LPA). The next three steps are localized to the endoplasmic reticulum membrane. The enzyme 1-acyl-sn-glycerol-3-phosphate acyltransferase converts LPA into phosphatidic acid (1,2-diacyl-sn-glycerol 3-phosphate) by esterifying an acyl-group to the sn-2 position of the glycerol backbone. Next, magnesium-dependent phosphatidate phosphatase catalyzes the conversion of phosphatidic acid into diacylglycerol. Last, the enzyme diacylglycerol O-acyltransferase synthesizes triacylglycerol from diacylglycerol and a fatty acyl-CoA.

## Proteins
Diacylglycerol O-acyltransferase 1 (Dgat1, Q9Z2A7); Glycerol-3-phosphate acyltransferase 1, mitochondrial (Gpam, Q61586); Phosphatidate phosphatase LPIN1 (Lpin1, Q91ZP3); 1-acyl-sn-glycerol-3-phosphate acyltransferase beta (Agpat2, Q8K3K7); Glycerol-3-phosphate dehydrogenase [NAD(+)], cytoplasmic (Gpd1, P13707)

## Metabolites
Coenzyme A; DG(20:2(11Z,14Z)/22:1(13Z)/0:0); Dihydroxyacetone phosphate; Eicosadienoyl-CoA; Erucoyl-CoA; Glycerol 3-phosphate; Hydrogen Ion; LPA(20:2(11Z,14Z)/0:0); NAD; NADH; Osbondoyl-CoA; PA(20:2(11Z,14Z)/22:1(13Z)); Phosphate; TG(20:2(11Z,14Z)/22:1(13Z)/22:5(4Z,7Z,10Z,13Z,16Z)); Water

## Steps
1. NADH + Dihydroxyacetone phosphate + Hydrogen Ion => NAD + Glycerol 3-phosphate; catalysed by Glycerol-3-phosphate dehydrogenase [NAD(+)], cytoplasmic (Gpd1)
2. Eicosadienoyl-CoA + Glycerol 3-phosphate => Coenzyme A + LPA(20:2(11Z,14Z)/0:0); catalysed by Glycerol-3-phosphate acyltransferase 1, mitochondrial (Gpam)
3. Transport: LPA(20:2(11Z,14Z)/0:0) [Mitochondrial Outer Membrane] => LPA(20:2(11Z,14Z)/0:0) [Endoplasmic Reticulum Membrane]
4. LPA(20:2(11Z,14Z)/0:0) + Erucoyl-CoA => Coenzyme A + PA(20:2(11Z,14Z)/22:1(13Z)); catalysed by 1-acyl-sn-glycerol-3-phosphate acyltransferase beta (Agpat2)
5. Water + PA(20:2(11Z,14Z)/22:1(13Z)) => DG(20:2(11Z,14Z)/22:1(13Z)/0:0) + Phosphate; catalysed by Phosphatidate phosphatase LPIN1 (Lpin1)
6. DG(20:2(11Z,14Z)/22:1(13Z)/0:0) + Osbondoyl-CoA => Coenzyme A + TG(20:2(11Z,14Z)/22:1(13Z)/22:5(4Z,7Z,10Z,13Z,16Z)); catalysed by Diacylglycerol O-acyltransferase 1 (Dgat1)

## Linked pathways
Glycolysis via Dihydroxyacetone phosphate

## References
PMID 8944226